A KEGG organism pathway
Organism: Wolbachia endosymbiont of Listronotus oregonensis (Prokaryotes > Bacteria > Alphaproteobacteria > Wolbachia)
Genes are placed on KEGG's reference pathway by orthology. The organism may not use every step.

Reactions
* L-Aspartate => 4-Phospho-L-aspartate. ATP + L-Aspartate <=> ADP + 4-Phospho-L-aspartate (R00480, EC 2.7.2.4). Catalysed by aspartate kinase: NMD99_00500.
* Pyruvate + L-Aspartate 4-semialdehyde => (2S,4S)-4-Hydroxy-2,3,4,5-tetrahydrodipicolinate. L-Aspartate 4-semialdehyde + Pyruvate <=> (2S,4S)-4-Hydroxy-2,3,4,5-tetrahydrodipicolinate + H2O (R10147, EC 4.3.3.7). Catalysed by 4-hydroxy-tetrahydrodipicolinate synthase: dapA (NMD99_03595).

Other genes on the map
* NMD99_03275: aspartate-semialdehyde dehydrogenase [K00133; EC 1.2.1.11]

This pathway is Monobactam biosynthesis - Wolbachia endosymbiont of Listronotus oregonensis.
KEGG pathway welo00261
Class: Metabolism > Biosynthesis of other secondary metabolites
